Glycine, serine and threonine metabolism in Microcystis aeruginosa PCC 7005
Subsystem of Microcystis_aeruginosa_PCC_7005_net_KBase_model (jackmeersman/ComputationalBiologyResearch), a genome-scale metabolic model of Microcystis aeruginosa PCC 7005. It holds 19 reactions and 27 genes.
The model file names no subsystems; reactions are grouped by the subsystem or pathway that their identifiers have in BiGG, VMH, KEGG or MetaCyc, so a group may be only a fragment of its pathway.

1. ATP:L-aspartate 4-phosphotransferase, EC 2.7.2.4
   ATP + L-Aspartate <=> ADP + 4-Phospho-L-aspartate  (cytosol_0)
   Genes: ((kb|g.215702.CDS.4763)) or ((kb|g.215702.CDS.3216 or kb|g.215702.CDS.2971))

2. L-Aspartate-4-semialdehyde:NADP+ oxidoreductase (phosphorylating), EC 1.2.1.11
   NADPH + H+ + 4-Phospho-L-aspartate => NADP + Phosphate + L-Aspartate4-semialdehyde  (cytosol_0)
   Genes: ((kb|g.215702.CDS.4000)) or ((kb|g.215702.CDS.4000))

3. L-Homoserine:NAD+ oxidoreductase, EC 1.1.1.3
   NAD + L-Homoserine <=> NADH + H+ + L-Aspartate4-semialdehyde  (cytosol_0)
   Genes: ((kb|g.215702.CDS.1891 or kb|g.215702.CDS.1560)) or ((kb|g.215702.CDS.1560 or kb|g.215702.CDS.1891))

4. L-Homoserine:NADP+ oxidoreductase, EC 1.1.1.3
   NADP + L-Homoserine <=> NADPH + H+ + L-Aspartate4-semialdehyde  (cytosol_0)
   Genes: ((kb|g.215702.CDS.1560 or kb|g.215702.CDS.1891)) or ((kb|g.215702.CDS.1560 or kb|g.215702.CDS.1891))

5. glycine oxygen oxidoreductase deaminating, EC 1.4.3.19, 1.4.3.2, 1.4.3.3
   H2O + O2 + Glycine => NH3 + H2O2 + Glyoxalate  (cytosol_0)
   Genes: kb|g.215702.CDS.703

6. Aminoacetone:oxygen oxidoreductase(deaminating)(flavin-containing), EC 1.4.3.21, 1.4.3.4
   H2O + O2 + Aminoacetone => NH3 + H2O2 + 2-Oxopropanal  (cytosol_0)
   Genes: kb|g.215702.CDS.857

7. ATP:L-homoserine O-phosphotransferase, EC 2.7.1.39
   ATP + L-Homoserine <=> ADP + H+ + O-Phospho-L-homoserine  (cytosol_0)
   Genes: kb|g.215702.CDS.414 or kb|g.215702.CDS.1914

8. O phospho L homoserine phosphate lyase adding waterL threonine forming, EC 4.2.3.1, 4.2.99.2
   H2O + O-Phospho-L-homoserine => Phosphate + L-Threonine  (cytosol_0)
   Genes: kb|g.215702.CDS.2760 or kb|g.215702.CDS.3886

9. L threonine ammonia lyase 2 oxobutanoate forming, EC 4.3.1.19
   L-Threonine => NH3 + 2-Oxobutyrate  (cytosol_0)
   Genes: kb|g.215702.CDS.148

10. L-Arginine:glycine amidinotransferase, EC 2.1.4.1
   Glycine + L-Arginine <=> Ornithine + Glycocyamine  (cytosol_0)
   Genes: kb|g.215702.CDS.299

11. rxn12191, EC 1.1.1.-, 1.1.1.1
   NADP + Choline <=> NADPH + H+ + Betaine aldehyde  (cytosol_0)
   Genes: kb|g.215702.CDS.4298 or kb|g.215702.CDS.489

12. choline dehydrogenase, EC 1.1.1.1
   NAD + Choline <=> NADH + H+ + Betaine aldehyde  (cytosol_0)
   Genes: kb|g.215702.CDS.4298 or kb|g.215702.CDS.489

13. ATP:(R)-glycerate 3-phosphotransferase, EC 2.7.1.31
   Glycerate + ATP => ADP + H+ + 3-Phosphoglycerate  (cytosol_0)
   Genes: unknown gene

14. 3-Phospho-D-glycerate:NAD+ 2-oxidoreductase, EC 1.1.1.95
   NAD + 3-Phosphoglycerate <=> NADH + H+ + 3-Phosphonooxypyruvate  (cytosol_0)
   Genes: kb|g.215702.CDS.1878

15. dihydrolipoylprotein:NAD+ oxidoreductase, EC 1.8.1.4
   NAD + Dihydrolipolprotein <=> NADH + H+ + Lipoylprotein  (cytosol_0)
   Genes: ((kb|g.215702.CDS.2332)) or ((kb|g.215702.CDS.3579) and (kb|g.215702.CDS.4885)) or ((kb|g.215702.CDS.3579))

16. glycine lipoylprotein oxidoreductase decarboxylating and acceptor aminomethylating, EC 1.4.4.2
   Glycine + H+ + Lipoylprotein => CO2 + S-Aminomethyldihydrolipoylprotein  (cytosol_0)
   Genes: kb|g.215702.CDS.4885

17. S aminomethyldihydrolipoylprotein 6S tetrahydrofolate aminomethyltransferase ammonia forming, EC 2.1.2.10
   Tetrahydrofolate + S-Aminomethyldihydrolipoylprotein => NH3 + 5-10-Methylenetetrahydrofolate + Dihydrolipolprotein  (cytosol_0)
   Genes: ((kb|g.215702.CDS.3026) and (kb|g.215702.CDS.3579)) or ((kb|g.215702.CDS.4541))

18. 5,10-Methylenetetrahydrofolate:glycine hydroxymethyltransferase, EC 2.1.2.1
   H2O + Glycine + 5-10-Methylenetetrahydrofolate <=> L-Serine + Tetrahydrofolate  (cytosol_0)
   Genes: kb|g.215702.CDS.4023

19. L serine hydro lyase adding 1 C indol 3 ylglycerol 3 phosphate L tryptophan and glyceraldehyde 3 phosphate forming, EC 4.2.1.20
   L-Serine + Indoleglycerol phosphate => H2O + L-Tryptophan + Glyceraldehyde3-phosphate  (cytosol_0)
   Genes: ((kb|g.215702.CDS.3516) and (kb|g.215702.CDS.790)) or ((kb|g.215702.CDS.3936 or kb|g.215702.CDS.2036))

Genes: kb|g.215702.CDS.2332, kb|g.215702.CDS.3579, kb|g.215702.CDS.4885, kb|g.215702.CDS.4763, kb|g.215702.CDS.3216, kb|g.215702.CDS.2971, kb|g.215702.CDS.4023, kb|g.215702.CDS.703, kb|g.215702.CDS.857, kb|g.215702.CDS.1891, kb|g.215702.CDS.1560, kb|g.215702.CDS.4000, kb|g.215702.CDS.148, kb|g.215702.CDS.414, kb|g.215702.CDS.1914, kb|g.215702.CDS.299, kb|g.215702.CDS.4298, kb|g.215702.CDS.489, kb|g.215702.CDS.2760, kb|g.215702.CDS.3886, kb|g.215702.CDS.1878, kb|g.215702.CDS.3026, kb|g.215702.CDS.4541, kb|g.215702.CDS.3516, kb|g.215702.CDS.790, kb|g.215702.CDS.3936, kb|g.215702.CDS.2036